Mus musculus (SchroederLabWSU/ecMMU1868-TPS): Chondroitin sulfate degradation
Organism: Mus musculus
78 reactions and 10 genes.

1. Chondroitin sulfate A proteoglycan protease, lysosome (endosome)
   Chondroitin Sulfate A (GalNac4S-Glca) Proteoglycan + H2O → Protein-Linked Serine Residue (Glycosaminoglycan Attachment Site) + Chondroitin Sulfate A (GalNac4S-Glca), Free Chain  (lysosome)

2. Beta-N-acetylhexosaminidase A, lysosomal
   Chondroitin Sulfate A (GalNac4S-Glca), Free Chain + 2 H2O → N-Acetyl-D-Galactosamine + Chondroitin Sulfate A (GalNac4S-Glca), Degradation Product 2 + H+ + Sulfate  (lysosome)
   Genes: Hexa

3. Beta-glucuronidase, lysosomal
   Chondroitin Sulfate A (GalNac4S-Glca), Degradation Product 2 + H2O → Chondroitin Sulfate A (GalNac4S-Glca), Degradation Product 3 + D-Glucuronate  (lysosome)
   Genes: Gusb

4. N-acetylgalactosamine-4-sulfatase, lysosomal
   Chondroitin Sulfate A (GalNac4S-Glca), Degradation Product 3 + H2O → Chondroitin Sulfate A (GalNac4S-Glca), Degradation Product 4 + H+ + Sulfate  (lysosome)
   Genes: Arsb

5. Beta-N-acetylhexosaminidase, lysosomal
   Chondroitin Sulfate A (GalNac4S-Glca), Degradation Product 4 + H2O → N-Acetyl-D-Galactosamine + Chondroitin Sulfate A (GalNac4S-Glca), Degradation Product 5  (lysosome)
   Genes: Hexa and Hexb

6. Degradation of proteoglycan linkage region, lysosomal
   Chondroitin Sulfate A (GalNac4S-Glca), Degradation Product 5 + 4 H2O → 2 D-Galactose + D-Glucuronate + H+ + Sulfate + Aldehydo-D-Xylose  (lysosome)

7. N-acetylgalactosamine-4-sulfatase, lysosomal (reversible)
   Chondroitin Sulfate A (GalNac4S-Glca), Degradation Product 1 + H+ + Sulfate → Chondroitin Sulfate A (GalNac4S-Glca), Free Chain + H2O  (lysosome)
   Genes: Arsb

8. Beta-N-acetylhexosaminidase A, lysosomal
   Chondroitin Sulfate A (GalNac4S-Glca), Free Chain + 2 H2O → N-Acetyl-D-Galactosamine + Chondroitin Sulfate A (GalNac4S-Glca), Degradation Product 2 + H+ + Sulfate  (lysosome)
   Genes: Hexa and Hexb

9. N-acetylgalactosamine-4-sulfatase, lysosomal (reversible)
   Chondroitin Sulfate A (GalNac4S-Glca), Degradation Product 4 + H+ + Sulfate → Chondroitin Sulfate A (GalNac4S-Glca), Degradation Product 3 + H2O  (lysosome)
   Genes: Arsb

10. N-acetylgalactosamine-4-sulfatase, lysosomal (reversible)
   Chondroitin Sulfate B / Dermatan Sulfate (Idoa2S-GalNac4S), Degradation Product 1 + H+ + Sulfate → Chondroitin Sulfate B / Dermatan Sulfate (Idoa2S-GalNac4S), Free Chain + H2O  (lysosome)
   Genes: Arsb

11. Beta-N-acetylhexosaminidase A, lysosomal
   Chondroitin Sulfate B / Dermatan Sulfate (Idoa2S-GalNac4S), Free Chain + 2 H2O → N-Acetyl-D-Galactosamine + Chondroitin Sulfate B / Dermatan Sulfate (Idoa2S-GalNac4S), Degradation Product 2 + H+ + Sulfate  (lysosome)
   Genes: Hexa

12. Iduronate-2-sulfatase, lysosomal
   Chondroitin Sulfate B / Dermatan Sulfate (Idoa2S-GalNac4S), Degradation Product 2 + H2O → Chondroitin Sulfate B / Dermatan Sulfate (Idoa2S-GalNac4S), Degradation Product 3 + H+ + Sulfate  (lysosome)
   Genes: Ids

13. Alpha-L-iduronidase, lysosomal
   Chondroitin Sulfate B / Dermatan Sulfate (Idoa2S-GalNac4S), Degradation Product 3 + H2O → Chondroitin Sulfate A (GalNac4S-Glca), Degradation Product 3 + L-Iduronate  (lysosome)
   Genes: Idua

14. N-acetylgalactosamine-4-sulfatase, lysosomal (reversible)
   Chondroitin Sulfate E (GalNac4,6Dis-Glca), Degradation Product 1 + H+ + Sulfate → Chondroitin Sulfate E (GalNac4,6Dis-Glca), Free Chain + H2O  (lysosome)
   Genes: Arsb

15. Beta-N-acetylhexosaminidase A, lysosomal
   Chondroitin Sulfate E (GalNac4,6Dis-Glca), Free Chain + 3 H2O → N-Acetyl-D-Galactosamine + Chondroitin Sulfate E (GalNac4,6Dis-Glca), Degradation Product 3 + 2 H+ + 2 Sulfate  (lysosome)
   Genes: Hexa

16. Beta-glucuronidase, lysosomal
   Chondroitin Sulfate E (GalNac4,6Dis-Glca), Degradation Product 3 + H2O → Chondroitin Sulfate E (GalNac4,6Dis-Glca), Degradation Product 4 + D-Glucuronate  (lysosome)
   Genes: Gusb

17. Beta-N-acetylhexosaminidase A, lysosomal
   Chondroitin Sulfate E (GalNac4,6Dis-Glca), Degradation Product 4 + 3 H2O → N-Acetyl-D-Galactosamine + Chondroitin Sulfate E (GalNac4,6Dis-Glca), Degradation Product 7 + 2 H+ + 2 Sulfate  (lysosome)
   Genes: Hexa

18. Degradation of proteoglycan linkage region, lysosomal
   Chondroitin Sulfate E (GalNac4,6Dis-Glca), Degradation Product 7 + 5 H2O → 2 D-Galactose + D-Glucuronate + 2 H+ + 2 Sulfate + Aldehydo-D-Xylose  (lysosome)

19. N-acetylgalactosamine-4-sulfatase, lysosomal (reversible)
   Chondroitin Sulfate E (GalNac4,6Dis-Glca), Degradation Product 5 + H+ + Sulfate → Chondroitin Sulfate E (GalNac4,6Dis-Glca), Degradation Product 4 + H2O  (lysosome)
   Genes: Arsb

20. Beta-N-acetylhexosaminidase A, lysosomal
   Chondroitin Sulfate E (GalNac4,6Dis-Glca), Degradation Product 4 + 3 H2O → N-Acetyl-D-Galactosamine + Chondroitin Sulfate E (GalNac4,6Dis-Glca), Degradation Product 7 + 2 H+ + 2 Sulfate  (lysosome)
   Genes: Hexa and Hexb

21. N-acetylgalactosamine-6-sulfatase, lysosomal (reversible)
   Chondroitin Sulfate C (GalNac6S-Glca), Degradation Product 1 + H+ + Sulfate → Chondroitin Sulfate C (GalNac6S-Glca), Free Chain + H2O  (lysosome)
   Genes: Ctsa and Glb1 and Galns and Neu1

22. Beta-N-acetylhexosaminidase A, lysosomal
   Chondroitin Sulfate C (GalNac6S-Glca), Free Chain + 2 H2O → N-Acetyl-D-Galactosamine + Chondroitin Sulfate C (GalNac6S-Glca), Degradation Product 2 + H+ + Sulfate  (lysosome)
   Genes: Hexa

23. Beta-glucuronidase, lysosomal
   Chondroitin Sulfate C (GalNac6S-Glca), Degradation Product 2 + H2O → Chondroitin Sulfate C (GalNac6S-Glca), Degradation Product 3 + D-Glucuronate  (lysosome)
   Genes: Gusb

24. Beta-N-acetylhexosaminidase A, lysosomal
   Chondroitin Sulfate C (GalNac6S-Glca), Degradation Product 3 + 2 H2O → N-Acetyl-D-Galactosamine + Chondroitin Sulfate C (GalNac6S-Glca), Degradation Product 5 + H+ + Sulfate  (lysosome)
   Genes: Hexa

25. Degradation of proteoglycan linkage region, lysosomal
   Chondroitin Sulfate C (GalNac6S-Glca), Degradation Product 5 + 4 H2O → 2 D-Galactose + D-Glucuronate + H+ + Sulfate + Aldehydo-D-Xylose  (lysosome)

26. N-acetylgalactosamine-6-sulfatase, lysosomal (reversible)
   Chondroitin Sulfate C (GalNac6S-Glca), Degradation Product 4 + H+ + Sulfate → Chondroitin Sulfate C (GalNac6S-Glca), Degradation Product 3 + H2O  (lysosome)
   Genes: Ctsa and Glb1 and Galns and Neu1

27. Beta-N-acetylhexosaminidase A, lysosomal
   Chondroitin Sulfate C (GalNac6S-Glca), Degradation Product 3 + 2 H2O → N-Acetyl-D-Galactosamine + Chondroitin Sulfate C (GalNac6S-Glca), Degradation Product 5 + H+ + Sulfate  (lysosome)
   Genes: Hexa and Hexb

28. N-acetylgalactosamine-6-sulfatase, lysosomal (reversible)
   Chondroitin Sulfate D (GlcNac6S-Glca2S), Degradation Product 1 + H+ + Sulfate → Chondroitin Sulfate D (GlcNac6S-Glca2S), Free Chain + H2O  (lysosome)
   Genes: Ctsa and Glb1 and Galns and Neu1

29. Beta-N-acetylhexosaminidase A, lysosomal
   Chondroitin Sulfate D (GlcNac6S-Glca2S), Free Chain + 2 H2O → N-Acetyl-D-Galactosamine + Chondroitin Sulfate D (GlcNac6S-Glca2S), Degradation Product 2 + H+ + Sulfate  (lysosome)
   Genes: Hexa

30. Glucuronate-2-sulfatase, lysosomal
   Chondroitin Sulfate D (GlcNac6S-Glca2S), Degradation Product 2 + H2O → Chondroitin Sulfate D (GlcNac6S-Glca2S), Degradation Product 3 + H+ + Sulfate  (lysosome)

31. Beta-glucuronidase, lysosomal
   Chondroitin Sulfate D (GlcNac6S-Glca2S), Degradation Product 3 + H2O → Chondroitin Sulfate D (GlcNac6S-Glca2S), Degradation Product 4 + D-Glucuronate  (lysosome)
   Genes: Gusb

32. Beta-N-acetylhexosaminidase A, lysosomal
   Chondroitin Sulfate D (GlcNac6S-Glca2S), Degradation Product 4 + 2 H2O → N-Acetyl-D-Galactosamine + Chondroitin Sulfate D (GlcNac6S-Glca2S), Degradation Product 6 + H+ + Sulfate  (lysosome)
   Genes: Hexa

33. Glucuronate-2-sulfatase, lysosomal
   Chondroitin Sulfate D (GlcNac6S-Glca2S), Degradation Product 6 + H2O → Chondroitin Sulfate C (GalNac6S-Glca), Degradation Product 5 + H+ + Sulfate  (lysosome)

34. N-acetylgalactosamine-6-sulfatase, lysosomal (reversible)
   Chondroitin Sulfate D (GlcNac6S-Glca2S), Degradation Product 5 + H+ + Sulfate → Chondroitin Sulfate D (GlcNac6S-Glca2S), Degradation Product 4 + H2O  (lysosome)
   Genes: Ctsa and Glb1 and Galns and Neu1

35. Beta-N-acetylhexosaminidase A, lysosomal
   Chondroitin Sulfate D (GlcNac6S-Glca2S), Degradation Product 4 + 2 H2O → N-Acetyl-D-Galactosamine + Chondroitin Sulfate D (GlcNac6S-Glca2S), Degradation Product 6 + H+ + Sulfate  (lysosome)
   Genes: Hexa and Hexb

36. N-acetylgalactosamine-6-sulfatase, lysosomal (reversible)
   Chondroitin Sulfate E (GalNac4,6Dis-Glca), Degradation Product 2 + H+ + Sulfate → Chondroitin Sulfate E (GalNac4,6Dis-Glca), Degradation Product 1 + H2O  (lysosome)
   Genes: Ctsa and Glb1 and Galns and Neu1

37. N-acetylgalactosamine-6-sulfatase, lysosomal
   Chondroitin Sulfate E (GalNac4,6Dis-Glca), Degradation Product 1 + H2O → Chondroitin Sulfate E (GalNac4,6Dis-Glca), Degradation Product 2 + H+ + Sulfate  (lysosome)
   Genes: Ctsa and Glb1 and Galns and Neu1

38. Beta-N-acetylhexosaminidase, lysosomal
   Chondroitin Sulfate E (GalNac4,6Dis-Glca), Degradation Product 2 + H2O → N-Acetyl-D-Galactosamine + Chondroitin Sulfate E (GalNac4,6Dis-Glca), Degradation Product 3  (lysosome)
   Genes: Hexa and Hexb

39. Beta-N-acetylhexosaminidase, lysosomal
   Chondroitin Sulfate E (GalNac4,6Dis-Glca), Degradation Product 2 + H2O → N-Acetyl-D-Galactosamine + Chondroitin Sulfate E (GalNac4,6Dis-Glca), Degradation Product 3  (lysosome)
   Genes: Hexa

40. Beta-N-acetylhexosaminidase, lysosomal
   Chondroitin Sulfate E (GalNac4,6Dis-Glca), Degradation Product 2 + H2O → N-Acetyl-D-Galactosamine + Chondroitin Sulfate E (GalNac4,6Dis-Glca), Degradation Product 3  (lysosome)
   Genes: Hexb

41. N-acetylgalactosamine-6-sulfatase, lysosomal (reversible)
   Chondroitin Sulfate E (GalNac4,6Dis-Glca), Degradation Product 6 + H+ + Sulfate → Chondroitin Sulfate E (GalNac4,6Dis-Glca), Degradation Product 5 + H2O  (lysosome)
   Genes: Ctsa and Glb1 and Galns and Neu1

42. N-acetylgalactosamine-6-sulfatase, lysosomal
   Chondroitin Sulfate E (GalNac4,6Dis-Glca), Degradation Product 5 + H2O → Chondroitin Sulfate E (GalNac4,6Dis-Glca), Degradation Product 6 + H+ + Sulfate  (lysosome)
   Genes: Ctsa and Glb1 and Galns and Neu1

43. Beta-N-acetylhexosaminidase, lysosomal
   Chondroitin Sulfate E (GalNac4,6Dis-Glca), Degradation Product 6 + H2O → N-Acetyl-D-Galactosamine + Chondroitin Sulfate E (GalNac4,6Dis-Glca), Degradation Product 7  (lysosome)
   Genes: Hexa and Hexb

44. Beta-N-acetylhexosaminidase, lysosomal
   Chondroitin Sulfate E (GalNac4,6Dis-Glca), Degradation Product 6 + H2O → N-Acetyl-D-Galactosamine + Chondroitin Sulfate E (GalNac4,6Dis-Glca), Degradation Product 7  (lysosome)
   Genes: Hexa

45. Beta-N-acetylhexosaminidase, lysosomal
   Chondroitin Sulfate E (GalNac4,6Dis-Glca), Degradation Product 6 + H2O → N-Acetyl-D-Galactosamine + Chondroitin Sulfate E (GalNac4,6Dis-Glca), Degradation Product 7  (lysosome)
   Genes: Hexb

46. N-acetylgalactosamine-6-sulfatase, lysosomal
   Chondroitin Sulfate D (GlcNac6S-Glca2S), Degradation Product 4 + H2O → Chondroitin Sulfate D (GlcNac6S-Glca2S), Degradation Product 5 + H+ + Sulfate  (lysosome)
   Genes: Ctsa and Glb1 and Galns and Neu1

47. Beta-N-acetylhexosaminidase, lysosomal
   Chondroitin Sulfate D (GlcNac6S-Glca2S), Degradation Product 5 + H2O → N-Acetyl-D-Galactosamine + Chondroitin Sulfate D (GlcNac6S-Glca2S), Degradation Product 6  (lysosome)
   Genes: Hexa and Hexb

48. Beta-N-acetylhexosaminidase, lysosomal
   Chondroitin Sulfate D (GlcNac6S-Glca2S), Degradation Product 5 + H2O → N-Acetyl-D-Galactosamine + Chondroitin Sulfate D (GlcNac6S-Glca2S), Degradation Product 6  (lysosome)
   Genes: Hexa

49. Beta-N-acetylhexosaminidase, lysosomal
   Chondroitin Sulfate D (GlcNac6S-Glca2S), Degradation Product 5 + H2O → N-Acetyl-D-Galactosamine + Chondroitin Sulfate D (GlcNac6S-Glca2S), Degradation Product 6  (lysosome)
   Genes: Hexb

50. Beta-N-acetylhexosaminidase A, lysosomal
   Chondroitin Sulfate D (GlcNac6S-Glca2S), Free Chain + 2 H2O → N-Acetyl-D-Galactosamine + Chondroitin Sulfate D (GlcNac6S-Glca2S), Degradation Product 2 + H+ + Sulfate  (lysosome)
   Genes: Hexa and Hexb

51. N-acetylgalactosamine-6-sulfatase, lysosomal
   Chondroitin Sulfate D (GlcNac6S-Glca2S), Free Chain + H2O → Chondroitin Sulfate D (GlcNac6S-Glca2S), Degradation Product 1 + H+ + Sulfate  (lysosome)
   Genes: Ctsa and Glb1 and Galns and Neu1

52. Beta-N-acetylhexosaminidase, lysosomal
   Chondroitin Sulfate D (GlcNac6S-Glca2S), Degradation Product 1 + H2O → N-Acetyl-D-Galactosamine + Chondroitin Sulfate D (GlcNac6S-Glca2S), Degradation Product 2  (lysosome)
   Genes: Hexa and Hexb

53. Beta-N-acetylhexosaminidase, lysosomal
   Chondroitin Sulfate D (GlcNac6S-Glca2S), Degradation Product 1 + H2O → N-Acetyl-D-Galactosamine + Chondroitin Sulfate D (GlcNac6S-Glca2S), Degradation Product 2  (lysosome)
   Genes: Hexa

54. Beta-N-acetylhexosaminidase, lysosomal
   Chondroitin Sulfate D (GlcNac6S-Glca2S), Degradation Product 1 + H2O → N-Acetyl-D-Galactosamine + Chondroitin Sulfate D (GlcNac6S-Glca2S), Degradation Product 2  (lysosome)
   Genes: Hexb

55. N-acetylgalactosamine-6-sulfatase, lysosomal
   Chondroitin Sulfate C (GalNac6S-Glca), Degradation Product 3 + H2O → Chondroitin Sulfate C (GalNac6S-Glca), Degradation Product 4 + H+ + Sulfate  (lysosome)
   Genes: Ctsa and Glb1 and Galns and Neu1

56. Beta-N-acetylhexosaminidase, lysosomal
   Chondroitin Sulfate C (GalNac6S-Glca), Degradation Product 4 + H2O → N-Acetyl-D-Galactosamine + Chondroitin Sulfate C (GalNac6S-Glca), Degradation Product 5  (lysosome)
   Genes: Hexa

57. Beta-N-acetylhexosaminidase, lysosomal
   Chondroitin Sulfate C (GalNac6S-Glca), Degradation Product 4 + H2O → N-Acetyl-D-Galactosamine + Chondroitin Sulfate C (GalNac6S-Glca), Degradation Product 5  (lysosome)
   Genes: Hexa and Hexb

58. Beta-N-acetylhexosaminidase A, lysosomal
   Chondroitin Sulfate C (GalNac6S-Glca), Free Chain + 2 H2O → N-Acetyl-D-Galactosamine + Chondroitin Sulfate C (GalNac6S-Glca), Degradation Product 2 + H+ + Sulfate  (lysosome)
   Genes: Hexa and Hexb

59. N-acetylgalactosamine-6-sulfatase, lysosomal
   Chondroitin Sulfate C (GalNac6S-Glca), Free Chain + H2O → Chondroitin Sulfate C (GalNac6S-Glca), Degradation Product 1 + H+ + Sulfate  (lysosome)
   Genes: Ctsa and Glb1 and Galns and Neu1

60. Beta-N-acetylhexosaminidase, lysosomal
   Chondroitin Sulfate C (GalNac6S-Glca), Degradation Product 1 + H2O → N-Acetyl-D-Galactosamine + Chondroitin Sulfate C (GalNac6S-Glca), Degradation Product 2  (lysosome)
   Genes: Hexa

61. Beta-N-acetylhexosaminidase, lysosomal
   Chondroitin Sulfate C (GalNac6S-Glca), Degradation Product 1 + H2O → N-Acetyl-D-Galactosamine + Chondroitin Sulfate C (GalNac6S-Glca), Degradation Product 2  (lysosome)
   Genes: Hexa and Hexb

62. N-acetylgalactosamine-4-sulfatase, lysosomal
   Chondroitin Sulfate E (GalNac4,6Dis-Glca), Degradation Product 4 + H2O → Chondroitin Sulfate E (GalNac4,6Dis-Glca), Degradation Product 5 + H+ + Sulfate  (lysosome)
   Genes: Arsb

63. Beta-N-acetylhexosaminidase A, lysosomal
   Chondroitin Sulfate E (GalNac4,6Dis-Glca), Free Chain + 3 H2O → N-Acetyl-D-Galactosamine + Chondroitin Sulfate E (GalNac4,6Dis-Glca), Degradation Product 3 + 2 H+ + 2 Sulfate  (lysosome)
   Genes: Hexa and Hexb

64. N-acetylgalactosamine-4-sulfatase, lysosomal
   Chondroitin Sulfate E (GalNac4,6Dis-Glca), Free Chain + H2O → Chondroitin Sulfate E (GalNac4,6Dis-Glca), Degradation Product 1 + H+ + Sulfate  (lysosome)
   Genes: Arsb

65. Beta-N-acetylhexosaminidase A, lysosomal
   Chondroitin Sulfate B / Dermatan Sulfate (Idoa2S-GalNac4S), Free Chain + 2 H2O → N-Acetyl-D-Galactosamine + Chondroitin Sulfate B / Dermatan Sulfate (Idoa2S-GalNac4S), Degradation Product 2 + H+ + Sulfate  (lysosome)
   Genes: Hexa and Hexb

66. N-acetylgalactosamine-4-sulfatase, lysosomal
   Chondroitin Sulfate B / Dermatan Sulfate (Idoa2S-GalNac4S), Free Chain + H2O → Chondroitin Sulfate B / Dermatan Sulfate (Idoa2S-GalNac4S), Degradation Product 1 + H+ + Sulfate  (lysosome)
   Genes: Arsb

67. Beta-N-acetylhexosaminidase, lysosomal
   Chondroitin Sulfate B / Dermatan Sulfate (Idoa2S-GalNac4S), Degradation Product 1 + H2O → N-Acetyl-D-Galactosamine + Chondroitin Sulfate B / Dermatan Sulfate (Idoa2S-GalNac4S), Degradation Product 2  (lysosome)
   Genes: Hexa

68. Beta-N-acetylhexosaminidase, lysosomal
   Chondroitin Sulfate B / Dermatan Sulfate (Idoa2S-GalNac4S), Degradation Product 1 + H2O → N-Acetyl-D-Galactosamine + Chondroitin Sulfate B / Dermatan Sulfate (Idoa2S-GalNac4S), Degradation Product 2  (lysosome)
   Genes: Hexa and Hexb

69. N-acetylgalactosamine-4-sulfatase, lysosomal
   Chondroitin Sulfate A (GalNac4S-Glca), Free Chain + H2O → Chondroitin Sulfate A (GalNac4S-Glca), Degradation Product 1 + H+ + Sulfate  (lysosome)
   Genes: Arsb

70. Beta-N-acetylhexosaminidase, lysosomal
   Chondroitin Sulfate A (GalNac4S-Glca), Degradation Product 1 + H2O → N-Acetyl-D-Galactosamine + Chondroitin Sulfate A (GalNac4S-Glca), Degradation Product 2  (lysosome)
   Genes: Hexa and Hexb

71. Beta-N-acetylhexosaminidase, lysosomal
   Chondroitin Sulfate A (GalNac4S-Glca), Degradation Product 1 + H2O → N-Acetyl-D-Galactosamine + Chondroitin Sulfate A (GalNac4S-Glca), Degradation Product 2  (lysosome)
   Genes: Hexa

72. Beta-N-acetylhexosaminidase, lysosomal
   Chondroitin Sulfate A (GalNac4S-Glca), Degradation Product 1 + H2O → N-Acetyl-D-Galactosamine + Chondroitin Sulfate A (GalNac4S-Glca), Degradation Product 2  (lysosome)
   Genes: Hexb

73. Beta-N-acetylhexosaminidase, lysosomal
   Chondroitin Sulfate A (GalNac4S-Glca), Degradation Product 4 + H2O → N-Acetyl-D-Galactosamine + Chondroitin Sulfate A (GalNac4S-Glca), Degradation Product 5  (lysosome)
   Genes: Hexa

74. Beta-N-acetylhexosaminidase, lysosomal
   Chondroitin Sulfate A (GalNac4S-Glca), Degradation Product 4 + H2O → N-Acetyl-D-Galactosamine + Chondroitin Sulfate A (GalNac4S-Glca), Degradation Product 5  (lysosome)
   Genes: Hexb

75. Chondroitin sulfate B proteoglycan protease, lysosome (endosome)
   Chondroitin Sulfate B / Dermatan Sulfate (Idoa2S-GalNac4S) Proteoglycan + H2O → Protein-Linked Serine Residue (Glycosaminoglycan Attachment Site) + Chondroitin Sulfate B / Dermatan Sulfate (Idoa2S-GalNac4S), Free Chain  (lysosome)

76. Chondroitin sulfate C proteoglycan protease, lysosome (endosome)
   Chondroitin Sulfate C (GalNac6S-Glca) Proteoglycan + H2O → Protein-Linked Serine Residue (Glycosaminoglycan Attachment Site) + Chondroitin Sulfate C (GalNac6S-Glca), Free Chain  (lysosome)

77. Chondroitin sulfate D proteoglycan protease, lysosome (endosome)
   Chondroitin Sulfate D (GlcNac6S-Glca2S) Proteoglycan + H2O → Protein-Linked Serine Residue (Glycosaminoglycan Attachment Site) + Chondroitin Sulfate D (GlcNac6S-Glca2S), Free Chain  (lysosome)

78. Chondroitin sulfate E proteoglycan protease, lysosome (endosome)
   Chondroitin Sulfate E (GalNac4,6Dis-Glca) Proteoglycan + H2O → Protein-Linked Serine Residue (Glycosaminoglycan Attachment Site) + Chondroitin Sulfate E (GalNac4,6Dis-Glca), Free Chain  (lysosome)

Genes: Gusb, Idua, Hexa, Hexb, Ids, Arsb, Ctsa, Glb1, Galns, Neu1